Probable phospholipid-transporting ATPase IK (gene ATP8B3, UniProt O60423, HMDBP01489, locus 19p13.3); also called ATPase class I type 8B member 3 (part 20 of 22)

Organism: Homo sapiens

Associated metabolites:
PA(22:6(4Z,7Z,10Z,13Z,16Z,19Z)/18:2(9Z,12Z)); PA(22:6(4Z,7Z,10Z,13Z,16Z,19Z)/18:3(10,12,15)-OH(9)); PA(22:6(4Z,7Z,10Z,13Z,16Z,19Z)/18:3(6Z,9Z,12Z)); PA(22:6(4Z,7Z,10Z,13Z,16Z,19Z)/18:3(9,11,15)-OH(13)); PA(22:6(4Z,7Z,10Z,13Z,16Z,19Z)/18:3(9Z,12Z,15Z)); PA(22:6(4Z,7Z,10Z,13Z,16Z,19Z)/18:4(6Z,9Z,12Z,15Z)); PA(22:6(4Z,7Z,10Z,13Z,16Z,19Z)/20:0); PA(22:6(4Z,7Z,10Z,13Z,16Z,19Z)/20:1(11Z)); PA(22:6(4Z,7Z,10Z,13Z,16Z,19Z)/20:2(11Z,14Z)); PA(22:6(4Z,7Z,10Z,13Z,16Z,19Z)/20:3(5Z,11Z,14Z)-O(8,9)); PA(22:6(4Z,7Z,10Z,13Z,16Z,19Z)/20:3(5Z,8Z,11Z)); PA(22:6(4Z,7Z,10Z,13Z,16Z,19Z)/20:3(5Z,8Z,11Z)-O(14R,15S)); PA(22:6(4Z,7Z,10Z,13Z,16Z,19Z)/20:3(5Z,8Z,14Z)-O(11S,12R)); PA(22:6(4Z,7Z,10Z,13Z,16Z,19Z)/20:3(6,8,11)-OH(5)); PA(22:6(4Z,7Z,10Z,13Z,16Z,19Z)/20:3(8Z,11Z,14Z)); PA(22:6(4Z,7Z,10Z,13Z,16Z,19Z)/20:3(8Z,11Z,14Z)-2OH(5,6)); PA(22:6(4Z,7Z,10Z,13Z,16Z,19Z)/20:3(8Z,11Z,14Z)-O(5,6)); PA(22:6(4Z,7Z,10Z,13Z,16Z,19Z)/20:4(5E,8Z,12Z,14Z)-OH(11R)); PA(22:6(4Z,7Z,10Z,13Z,16Z,19Z)/20:4(5Z,7E,11Z,14Z)-OH(9)); PA(22:6(4Z,7Z,10Z,13Z,16Z,19Z)/20:4(5Z,8Z,10E,14Z)-OH(12S)); PA(22:6(4Z,7Z,10Z,13Z,16Z,19Z)/20:4(5Z,8Z,11Z,13E)+=O(15)); PA(22:6(4Z,7Z,10Z,13Z,16Z,19Z)/20:4(5Z,8Z,11Z,13E)-OH(15S)); PA(22:6(4Z,7Z,10Z,13Z,16Z,19Z)/20:4(5Z,8Z,11Z,14Z)); PA(22:6(4Z,7Z,10Z,13Z,16Z,19Z)/20:4(5Z,8Z,11Z,14Z)-OH(16R)); PA(22:6(4Z,7Z,10Z,13Z,16Z,19Z)/20:4(5Z,8Z,11Z,14Z)-OH(17)); PA(22:6(4Z,7Z,10Z,13Z,16Z,19Z)/20:4(5Z,8Z,11Z,14Z)-OH(18R)); PA(22:6(4Z,7Z,10Z,13Z,16Z,19Z)/20:4(5Z,8Z,11Z,14Z)-OH(19S)); PA(22:6(4Z,7Z,10Z,13Z,16Z,19Z)/20:4(5Z,8Z,11Z,14Z)-OH(20)); PA(22:6(4Z,7Z,10Z,13Z,16Z,19Z)/20:4(6E,8Z,11Z,13E)-2OH(5S,15S)); PA(22:6(4Z,7Z,10Z,13Z,16Z,19Z)/20:4(6E,8Z,11Z,14Z)+=O(5)); PA(22:6(4Z,7Z,10Z,13Z,16Z,19Z)/20:4(6E,8Z,11Z,14Z)-OH(5S)); PA(22:6(4Z,7Z,10Z,13Z,16Z,19Z)/20:4(6Z,8E,10E,14Z)-2OH(5S,12R)); PA(22:6(4Z,7Z,10Z,13Z,16Z,19Z)/20:4(7E,9E,11Z,13E)-3OH(5S,6R,15S)); PA(22:6(4Z,7Z,10Z,13Z,16Z,19Z)/20:4(8Z,11Z,14Z,17Z)); PA(22:6(4Z,7Z,10Z,13Z,16Z,19Z)/20:4(8Z,11Z,14Z,17Z)-2OH(5S,6R)); PA(22:6(4Z,7Z,10Z,13Z,16Z,19Z)/20:5(5Z,8Z,10E,14Z,17Z)-OH(12)); PA(22:6(4Z,7Z,10Z,13Z,16Z,19Z)/20:5(5Z,8Z,11Z,14Z,16E)-OH(18)); PA(22:6(4Z,7Z,10Z,13Z,16Z,19Z)/20:5(5Z,8Z,11Z,14Z,16E)-OH(18R)); PA(22:6(4Z,7Z,10Z,13Z,16Z,19Z)/20:5(5Z,8Z,11Z,14Z,17Z)); PA(22:6(4Z,7Z,10Z,13Z,16Z,19Z)/20:5(6E,8Z,11Z,14Z,17Z)-OH(5)); PA(22:6(4Z,7Z,10Z,13Z,16Z,19Z)/20:5(7Z,9Z,11E,13E,17Z)-3OH(5,6,15)); PA(22:6(4Z,7Z,10Z,13Z,16Z,19Z)/22:0); PA(22:6(4Z,7Z,10Z,13Z,16Z,19Z)/22:1(13Z)); PA(22:6(4Z,7Z,10Z,13Z,16Z,19Z)/22:2(13Z,16Z)); PA(22:6(4Z,7Z,10Z,13Z,16Z,19Z)/22:4(7Z,10Z,13Z,16Z)); PA(22:6(4Z,7Z,10Z,13Z,16Z,19Z)/22:5(4Z,7Z,10Z,13Z,16Z)); PA(22:6(4Z,7Z,10Z,13Z,16Z,19Z)/22:5(4Z,7Z,10Z,13Z,19Z)-O(16,17)); PA(22:6(4Z,7Z,10Z,13Z,16Z,19Z)/22:5(7Z,10Z,13Z,16Z,19Z)); PA(22:6(4Z,7Z,10Z,13Z,16Z,19Z)/22:6(4Z,7Z,10Z,12E,16Z,19Z)-OH(14)); PA(22:6(4Z,7Z,10Z,13Z,16Z,19Z)/22:6(4Z,7Z,10Z,13E,15E,19Z)-OH(17)); PA(22:6(4Z,7Z,10Z,13Z,16Z,19Z)/22:6(4Z,7Z,10Z,13Z,16Z,19Z)); PA(22:6(4Z,7Z,10Z,13Z,16Z,19Z)/22:6(4Z,7Z,11E,13Z,15E,19Z)-2OH(10S,17)); PA(22:6(4Z,7Z,10Z,13Z,16Z,19Z)/22:6(4Z,8Z,10Z,13Z,16Z,19Z)-OH(7)); PA(22:6(4Z,7Z,10Z,13Z,16Z,19Z)/22:6(5Z,7Z,10Z,13Z,16Z,19Z)-OH(4)); PA(22:6(4Z,7Z,10Z,13Z,16Z,19Z)/22:6(5Z,8E,10Z,13Z,15E,19Z)-2OH(7S, 17S)); PA(22:6(4Z,7Z,10Z,13Z,16Z,19Z)/24:0); PA(22:6(4Z,7Z,10Z,13Z,16Z,19Z)/24:1(15Z)); PA(22:6(4Z,7Z,10Z,13Z,16Z,19Z)/5-iso PGF2VI); PA(22:6(4Z,7Z,10Z,13Z,16Z,19Z)/6 keto-PGF1alpha); PA(22:6(4Z,7Z,10Z,13Z,16Z,19Z)/LTE4); PA(22:6(4Z,7Z,10Z,13Z,16Z,19Z)/PGD1); PA(22:6(4Z,7Z,10Z,13Z,16Z,19Z)/PGD2); PA(22:6(4Z,7Z,10Z,13Z,16Z,19Z)/PGE1); PA(22:6(4Z,7Z,10Z,13Z,16Z,19Z)/PGE2); PA(22:6(4Z,7Z,10Z,13Z,16Z,19Z)/PGF1alpha); PA(22:6(4Z,7Z,10Z,13Z,16Z,19Z)/PGF2alpha); PA(22:6(4Z,7Z,10Z,13Z,16Z,19Z)/PGJ2); PA(22:6(4Z,7Z,10Z,13Z,16Z,19Z)/TXB2); PA(22:6(4Z,7Z,11E,13Z,15E,19Z)-2OH(10S,17)/10:0); PA(22:6(4Z,7Z,11E,13Z,15E,19Z)-2OH(10S,17)/12:0); PA(22:6(4Z,7Z,11E,13Z,15E,19Z)-2OH(10S,17)/13:0); PA(22:6(4Z,7Z,11E,13Z,15E,19Z)-2OH(10S,17)/14:0); PA(22:6(4Z,7Z,11E,13Z,15E,19Z)-2OH(10S,17)/14:1(9Z)); PA(22:6(4Z,7Z,11E,13Z,15E,19Z)-2OH(10S,17)/15:0); PA(22:6(4Z,7Z,11E,13Z,15E,19Z)-2OH(10S,17)/16:0); PA(22:6(4Z,7Z,11E,13Z,15E,19Z)-2OH(10S,17)/16:1(9Z)); PA(22:6(4Z,7Z,11E,13Z,15E,19Z)-2OH(10S,17)/17:0); PA(22:6(4Z,7Z,11E,13Z,15E,19Z)-2OH(10S,17)/18:0); PA(22:6(4Z,7Z,11E,13Z,15E,19Z)-2OH(10S,17)/18:1(11Z)); PA(22:6(4Z,7Z,11E,13Z,15E,19Z)-2OH(10S,17)/18:1(9Z)); PA(22:6(4Z,7Z,11E,13Z,15E,19Z)-2OH(10S,17)/18:2(9Z,11Z)); PA(22:6(4Z,7Z,11E,13Z,15E,19Z)-2OH(10S,17)/18:2(9Z,12Z)); PA(22:6(4Z,7Z,11E,13Z,15E,19Z)-2OH(10S,17)/18:3(6Z,9Z,12Z)); PA(22:6(4Z,7Z,11E,13Z,15E,19Z)-2OH(10S,17)/18:3(9Z,12Z,15Z)); PA(22:6(4Z,7Z,11E,13Z,15E,19Z)-2OH(10S,17)/18:4(6Z,9Z,12Z,15Z)); PA(22:6(4Z,7Z,11E,13Z,15E,19Z)-2OH(10S,17)/19:0); PA(22:6(4Z,7Z,11E,13Z,15E,19Z)-2OH(10S,17)/19:2(10Z,13Z)); PA(22:6(4Z,7Z,11E,13Z,15E,19Z)-2OH(10S,17)/20:0); PA(22:6(4Z,7Z,11E,13Z,15E,19Z)-2OH(10S,17)/20:1(11Z)); PA(22:6(4Z,7Z,11E,13Z,15E,19Z)-2OH(10S,17)/20:2(11Z,14Z)); PA(22:6(4Z,7Z,11E,13Z,15E,19Z)-2OH(10S,17)/20:3(5Z,8Z,11Z)); PA(22:6(4Z,7Z,11E,13Z,15E,19Z)-2OH(10S,17)/20:3(8Z,11Z,14Z)); PA(22:6(4Z,7Z,11E,13Z,15E,19Z)-2OH(10S,17)/20:4(5Z,8Z,11Z,14Z)); PA(22:6(4Z,7Z,11E,13Z,15E,19Z)-2OH(10S,17)/20:4(8Z,11Z,14Z,17Z)); PA(22:6(4Z,7Z,11E,13Z,15E,19Z)-2OH(10S,17)/20:5(5Z,8Z,11Z,14Z,17Z)); PA(22:6(4Z,7Z,11E,13Z,15E,19Z)-2OH(10S,17)/21:0); PA(22:6(4Z,7Z,11E,13Z,15E,19Z)-2OH(10S,17)/22:0); PA(22:6(4Z,7Z,11E,13Z,15E,19Z)-2OH(10S,17)/22:1(13Z)); PA(22:6(4Z,7Z,11E,13Z,15E,19Z)-2OH(10S,17)/22:2(13Z,16Z)); PA(22:6(4Z,7Z,11E,13Z,15E,19Z)-2OH(10S,17)/22:4(7Z,10Z,13Z,16Z)); PA(22:6(4Z,7Z,11E,13Z,15E,19Z)-2OH(10S,17)/22:5(4Z,7Z,10Z,13Z,16Z)); PA(22:6(4Z,7Z,11E,13Z,15E,19Z)-2OH(10S,17)/22:5(7Z,10Z,13Z,16Z,19Z)); PA(22:6(4Z,7Z,11E,13Z,15E,19Z)-2OH(10S,17)/22:6(4Z,7Z,10Z,13Z,16Z,19Z)); PA(22:6(4Z,7Z,11E,13Z,15E,19Z)-2OH(10S,17)/24:0); PA(22:6(4Z,7Z,11E,13Z,15E,19Z)-2OH(10S,17)/24:1(15Z)); PA(22:6(4Z,7Z,11E,13Z,15E,19Z)-2OH(10S,17)/2:0); PA(22:6(4Z,7Z,11E,13Z,15E,19Z)-2OH(10S,17)/8:0); PA(22:6(4Z,7Z,11E,13Z,15E,19Z)-2OH(10S,17)/a-13:0); PA(22:6(4Z,7Z,11E,13Z,15E,19Z)-2OH(10S,17)/a-15:0); PA(22:6(4Z,7Z,11E,13Z,15E,19Z)-2OH(10S,17)/a-17:0); PA(22:6(4Z,7Z,11E,13Z,15E,19Z)-2OH(10S,17)/a-21:0); PA(22:6(4Z,7Z,11E,13Z,15E,19Z)-2OH(10S,17)/a-25:0); PA(22:6(4Z,7Z,11E,13Z,15E,19Z)-2OH(10S,17)/i-12:0); PA(22:6(4Z,7Z,11E,13Z,15E,19Z)-2OH(10S,17)/i-13:0); PA(22:6(4Z,7Z,11E,13Z,15E,19Z)-2OH(10S,17)/i-14:0); PA(22:6(4Z,7Z,11E,13Z,15E,19Z)-2OH(10S,17)/i-15:0); PA(22:6(4Z,7Z,11E,13Z,15E,19Z)-2OH(10S,17)/i-16:0); PA(22:6(4Z,7Z,11E,13Z,15E,19Z)-2OH(10S,17)/i-17:0); PA(22:6(4Z,7Z,11E,13Z,15E,19Z)-2OH(10S,17)/i-18:0); PA(22:6(4Z,7Z,11E,13Z,15E,19Z)-2OH(10S,17)/i-19:0); PA(22:6(4Z,7Z,11E,13Z,15E,19Z)-2OH(10S,17)/i-20:0); PA(22:6(4Z,7Z,11E,13Z,15E,19Z)-2OH(10S,17)/i-21:0); PA(22:6(4Z,7Z,11E,13Z,15E,19Z)-2OH(10S,17)/i-22:0); PA(22:6(4Z,7Z,11E,13Z,15E,19Z)-2OH(10S,17)/i-24:0); PA(22:6(4Z,7Z,11E,13Z,15E,19Z)-2OH(10S,17)/P-16:0); PA(22:6(4Z,8Z,10Z,13Z,16Z,19Z)-OH(7)/10:0); PA(22:6(4Z,8Z,10Z,13Z,16Z,19Z)-OH(7)/12:0); PA(22:6(4Z,8Z,10Z,13Z,16Z,19Z)-OH(7)/13:0); PA(22:6(4Z,8Z,10Z,13Z,16Z,19Z)-OH(7)/14:0); PA(22:6(4Z,8Z,10Z,13Z,16Z,19Z)-OH(7)/14:1(9Z)); PA(22:6(4Z,8Z,10Z,13Z,16Z,19Z)-OH(7)/15:0); PA(22:6(4Z,8Z,10Z,13Z,16Z,19Z)-OH(7)/16:0); PA(22:6(4Z,8Z,10Z,13Z,16Z,19Z)-OH(7)/16:1(9Z)); PA(22:6(4Z,8Z,10Z,13Z,16Z,19Z)-OH(7)/17:0); PA(22:6(4Z,8Z,10Z,13Z,16Z,19Z)-OH(7)/18:0); PA(22:6(4Z,8Z,10Z,13Z,16Z,19Z)-OH(7)/18:1(11Z)); PA(22:6(4Z,8Z,10Z,13Z,16Z,19Z)-OH(7)/18:1(9Z)); PA(22:6(4Z,8Z,10Z,13Z,16Z,19Z)-OH(7)/18:2(9Z,11Z)); PA(22:6(4Z,8Z,10Z,13Z,16Z,19Z)-OH(7)/18:2(9Z,12Z)); PA(22:6(4Z,8Z,10Z,13Z,16Z,19Z)-OH(7)/18:3(6Z,9Z,12Z)); PA(22:6(4Z,8Z,10Z,13Z,16Z,19Z)-OH(7)/18:3(9Z,12Z,15Z)); PA(22:6(4Z,8Z,10Z,13Z,16Z,19Z)-OH(7)/18:4(6Z,9Z,12Z,15Z)); PA(22:6(4Z,8Z,10Z,13Z,16Z,19Z)-OH(7)/19:0); PA(22:6(4Z,8Z,10Z,13Z,16Z,19Z)-OH(7)/19:2(10Z,13Z)); PA(22:6(4Z,8Z,10Z,13Z,16Z,19Z)-OH(7)/20:0); PA(22:6(4Z,8Z,10Z,13Z,16Z,19Z)-OH(7)/20:1(11Z)); PA(22:6(4Z,8Z,10Z,13Z,16Z,19Z)-OH(7)/20:2(11Z,14Z)); PA(22:6(4Z,8Z,10Z,13Z,16Z,19Z)-OH(7)/20:3(5Z,8Z,11Z)); PA(22:6(4Z,8Z,10Z,13Z,16Z,19Z)-OH(7)/20:3(8Z,11Z,14Z)); PA(22:6(4Z,8Z,10Z,13Z,16Z,19Z)-OH(7)/20:4(5Z,8Z,11Z,14Z)); PA(22:6(4Z,8Z,10Z,13Z,16Z,19Z)-OH(7)/20:4(8Z,11Z,14Z,17Z)); PA(22:6(4Z,8Z,10Z,13Z,16Z,19Z)-OH(7)/20:5(5Z,8Z,11Z,14Z,17Z)); PA(22:6(4Z,8Z,10Z,13Z,16Z,19Z)-OH(7)/21:0); PA(22:6(4Z,8Z,10Z,13Z,16Z,19Z)-OH(7)/22:0); PA(22:6(4Z,8Z,10Z,13Z,16Z,19Z)-OH(7)/22:1(13Z)); PA(22:6(4Z,8Z,10Z,13Z,16Z,19Z)-OH(7)/22:2(13Z,16Z)); PA(22:6(4Z,8Z,10Z,13Z,16Z,19Z)-OH(7)/22:4(7Z,10Z,13Z,16Z)); PA(22:6(4Z,8Z,10Z,13Z,16Z,19Z)-OH(7)/22:5(4Z,7Z,10Z,13Z,16Z)); PA(22:6(4Z,8Z,10Z,13Z,16Z,19Z)-OH(7)/22:5(7Z,10Z,13Z,16Z,19Z)); PA(22:6(4Z,8Z,10Z,13Z,16Z,19Z)-OH(7)/22:6(4Z,7Z,10Z,13Z,16Z,19Z)); PA(22:6(4Z,8Z,10Z,13Z,16Z,19Z)-OH(7)/24:0); PA(22:6(4Z,8Z,10Z,13Z,16Z,19Z)-OH(7)/24:1(15Z)); PA(22:6(4Z,8Z,10Z,13Z,16Z,19Z)-OH(7)/2:0); PA(22:6(4Z,8Z,10Z,13Z,16Z,19Z)-OH(7)/8:0); PA(22:6(4Z,8Z,10Z,13Z,16Z,19Z)-OH(7)/a-13:0); PA(22:6(4Z,8Z,10Z,13Z,16Z,19Z)-OH(7)/a-15:0); PA(22:6(4Z,8Z,10Z,13Z,16Z,19Z)-OH(7)/a-17:0); PA(22:6(4Z,8Z,10Z,13Z,16Z,19Z)-OH(7)/a-21:0); PA(22:6(4Z,8Z,10Z,13Z,16Z,19Z)-OH(7)/a-25:0); PA(22:6(4Z,8Z,10Z,13Z,16Z,19Z)-OH(7)/i-12:0); PA(22:6(4Z,8Z,10Z,13Z,16Z,19Z)-OH(7)/i-13:0); PA(22:6(4Z,8Z,10Z,13Z,16Z,19Z)-OH(7)/i-14:0); PA(22:6(4Z,8Z,10Z,13Z,16Z,19Z)-OH(7)/i-15:0); PA(22:6(4Z,8Z,10Z,13Z,16Z,19Z)-OH(7)/i-16:0); PA(22:6(4Z,8Z,10Z,13Z,16Z,19Z)-OH(7)/i-17:0); PA(22:6(4Z,8Z,10Z,13Z,16Z,19Z)-OH(7)/i-18:0); PA(22:6(4Z,8Z,10Z,13Z,16Z,19Z)-OH(7)/i-19:0); PA(22:6(4Z,8Z,10Z,13Z,16Z,19Z)-OH(7)/i-20:0); PA(22:6(4Z,8Z,10Z,13Z,16Z,19Z)-OH(7)/i-21:0); PA(22:6(4Z,8Z,10Z,13Z,16Z,19Z)-OH(7)/i-22:0); PA(22:6(4Z,8Z,10Z,13Z,16Z,19Z)-OH(7)/i-24:0); PA(22:6(4Z,8Z,10Z,13Z,16Z,19Z)-OH(7)/P-16:0); PA(22:6(5Z,7Z,10Z,13Z,16Z,19Z)-OH(4)/10:0); PA(22:6(5Z,7Z,10Z,13Z,16Z,19Z)-OH(4)/12:0); PA(22:6(5Z,7Z,10Z,13Z,16Z,19Z)-OH(4)/13:0); PA(22:6(5Z,7Z,10Z,13Z,16Z,19Z)-OH(4)/14:0); PA(22:6(5Z,7Z,10Z,13Z,16Z,19Z)-OH(4)/14:1(9Z)); PA(22:6(5Z,7Z,10Z,13Z,16Z,19Z)-OH(4)/15:0); PA(22:6(5Z,7Z,10Z,13Z,16Z,19Z)-OH(4)/16:0); PA(22:6(5Z,7Z,10Z,13Z,16Z,19Z)-OH(4)/16:1(9Z)); PA(22:6(5Z,7Z,10Z,13Z,16Z,19Z)-OH(4)/17:0); PA(22:6(5Z,7Z,10Z,13Z,16Z,19Z)-OH(4)/18:0); PA(22:6(5Z,7Z,10Z,13Z,16Z,19Z)-OH(4)/18:1(11Z)); PA(22:6(5Z,7Z,10Z,13Z,16Z,19Z)-OH(4)/18:1(9Z)); PA(22:6(5Z,7Z,10Z,13Z,16Z,19Z)-OH(4)/18:2(9Z,11Z)); PA(22:6(5Z,7Z,10Z,13Z,16Z,19Z)-OH(4)/18:2(9Z,12Z)); PA(22:6(5Z,7Z,10Z,13Z,16Z,19Z)-OH(4)/18:3(6Z,9Z,12Z)); PA(22:6(5Z,7Z,10Z,13Z,16Z,19Z)-OH(4)/18:3(9Z,12Z,15Z)); PA(22:6(5Z,7Z,10Z,13Z,16Z,19Z)-OH(4)/18:4(6Z,9Z,12Z,15Z)); PA(22:6(5Z,7Z,10Z,13Z,16Z,19Z)-OH(4)/19:0); PA(22:6(5Z,7Z,10Z,13Z,16Z,19Z)-OH(4)/19:2(10Z,13Z)); PA(22:6(5Z,7Z,10Z,13Z,16Z,19Z)-OH(4)/20:0); PA(22:6(5Z,7Z,10Z,13Z,16Z,19Z)-OH(4)/20:1(11Z)); PA(22:6(5Z,7Z,10Z,13Z,16Z,19Z)-OH(4)/20:2(11Z,14Z)); PA(22:6(5Z,7Z,10Z,13Z,16Z,19Z)-OH(4)/20:3(5Z,8Z,11Z)); PA(22:6(5Z,7Z,10Z,13Z,16Z,19Z)-OH(4)/20:3(8Z,11Z,14Z)); PA(22:6(5Z,7Z,10Z,13Z,16Z,19Z)-OH(4)/20:4(5Z,8Z,11Z,14Z)); PA(22:6(5Z,7Z,10Z,13Z,16Z,19Z)-OH(4)/20:4(8Z,11Z,14Z,17Z)); PA(22:6(5Z,7Z,10Z,13Z,16Z,19Z)-OH(4)/20:5(5Z,8Z,11Z,14Z,17Z)); PA(22:6(5Z,7Z,10Z,13Z,16Z,19Z)-OH(4)/21:0); PA(22:6(5Z,7Z,10Z,13Z,16Z,19Z)-OH(4)/22:0); PA(22:6(5Z,7Z,10Z,13Z,16Z,19Z)-OH(4)/22:1(13Z)); PA(22:6(5Z,7Z,10Z,13Z,16Z,19Z)-OH(4)/22:2(13Z,16Z)); PA(22:6(5Z,7Z,10Z,13Z,16Z,19Z)-OH(4)/22:4(7Z,10Z,13Z,16Z)); PA(22:6(5Z,7Z,10Z,13Z,16Z,19Z)-OH(4)/22:5(4Z,7Z,10Z,13Z,16Z)); PA(22:6(5Z,7Z,10Z,13Z,16Z,19Z)-OH(4)/22:5(7Z,10Z,13Z,16Z,19Z)); PA(22:6(5Z,7Z,10Z,13Z,16Z,19Z)-OH(4)/22:6(4Z,7Z,10Z,13Z,16Z,19Z)); PA(22:6(5Z,7Z,10Z,13Z,16Z,19Z)-OH(4)/24:0); PA(22:6(5Z,7Z,10Z,13Z,16Z,19Z)-OH(4)/24:1(15Z)); PA(22:6(5Z,7Z,10Z,13Z,16Z,19Z)-OH(4)/8:0); PA(22:6(5Z,7Z,10Z,13Z,16Z,19Z)-OH(4)/a-13:0); PA(22:6(5Z,7Z,10Z,13Z,16Z,19Z)-OH(4)/a-15:0); PA(22:6(5Z,7Z,10Z,13Z,16Z,19Z)-OH(4)/a-17:0); PA(22:6(5Z,7Z,10Z,13Z,16Z,19Z)-OH(4)/a-21:0); PA(22:6(5Z,7Z,10Z,13Z,16Z,19Z)-OH(4)/a-25:0); PA(22:6(5Z,7Z,10Z,13Z,16Z,19Z)-OH(4)/i-12:0); PA(22:6(5Z,7Z,10Z,13Z,16Z,19Z)-OH(4)/i-13:0); PA(22:6(5Z,7Z,10Z,13Z,16Z,19Z)-OH(4)/i-14:0); PA(22:6(5Z,7Z,10Z,13Z,16Z,19Z)-OH(4)/i-15:0); PA(22:6(5Z,7Z,10Z,13Z,16Z,19Z)-OH(4)/i-16:0); PA(22:6(5Z,7Z,10Z,13Z,16Z,19Z)-OH(4)/i-17:0); PA(22:6(5Z,7Z,10Z,13Z,16Z,19Z)-OH(4)/i-18:0); PA(22:6(5Z,7Z,10Z,13Z,16Z,19Z)-OH(4)/i-19:0); PA(22:6(5Z,7Z,10Z,13Z,16Z,19Z)-OH(4)/i-20:0); PA(22:6(5Z,7Z,10Z,13Z,16Z,19Z)-OH(4)/i-21:0); PA(22:6(5Z,7Z,10Z,13Z,16Z,19Z)-OH(4)/i-22:0); PA(22:6(5Z,7Z,10Z,13Z,16Z,19Z)-OH(4)/i-24:0); PA(22:6(5Z,7Z,10Z,13Z,16Z,19Z)-OH(4)/P-16:0); PA(22:6(5Z,8E,10Z,13Z,15E,19Z)-2OH(7S, 17S)/10:0); PA(22:6(5Z,8E,10Z,13Z,15E,19Z)-2OH(7S, 17S)/12:0); PA(22:6(5Z,8E,10Z,13Z,15E,19Z)-2OH(7S, 17S)/13:0); PA(22:6(5Z,8E,10Z,13Z,15E,19Z)-2OH(7S, 17S)/14:0); PA(22:6(5Z,8E,10Z,13Z,15E,19Z)-2OH(7S, 17S)/14:1(9Z)); PA(22:6(5Z,8E,10Z,13Z,15E,19Z)-2OH(7S, 17S)/15:0); PA(22:6(5Z,8E,10Z,13Z,15E,19Z)-2OH(7S, 17S)/16:0); PA(22:6(5Z,8E,10Z,13Z,15E,19Z)-2OH(7S, 17S)/16:1(9Z)); PA(22:6(5Z,8E,10Z,13Z,15E,19Z)-2OH(7S, 17S)/17:0); PA(22:6(5Z,8E,10Z,13Z,15E,19Z)-2OH(7S, 17S)/18:0); PA(22:6(5Z,8E,10Z,13Z,15E,19Z)-2OH(7S, 17S)/18:1(11Z)); PA(22:6(5Z,8E,10Z,13Z,15E,19Z)-2OH(7S, 17S)/18:1(9Z)); PA(22:6(5Z,8E,10Z,13Z,15E,19Z)-2OH(7S, 17S)/18:2(9Z,11Z)); PA(22:6(5Z,8E,10Z,13Z,15E,19Z)-2OH(7S, 17S)/18:2(9Z,12Z)); PA(22:6(5Z,8E,10Z,13Z,15E,19Z)-2OH(7S, 17S)/18:3(6Z,9Z,12Z)); PA(22:6(5Z,8E,10Z,13Z,15E,19Z)-2OH(7S, 17S)/18:3(9Z,12Z,15Z)); PA(22:6(5Z,8E,10Z,13Z,15E,19Z)-2OH(7S, 17S)/18:4(6Z,9Z,12Z,15Z)); PA(22:6(5Z,8E,10Z,13Z,15E,19Z)-2OH(7S, 17S)/19:0); PA(22:6(5Z,8E,10Z,13Z,15E,19Z)-2OH(7S, 17S)/19:2(10Z,13Z)); PA(22:6(5Z,8E,10Z,13Z,15E,19Z)-2OH(7S, 17S)/20:0); PA(22:6(5Z,8E,10Z,13Z,15E,19Z)-2OH(7S, 17S)/20:1(11Z)); PA(22:6(5Z,8E,10Z,13Z,15E,19Z)-2OH(7S, 17S)/20:2(11Z,14Z)); PA(22:6(5Z,8E,10Z,13Z,15E,19Z)-2OH(7S, 17S)/20:3(5Z,8Z,11Z)); PA(22:6(5Z,8E,10Z,13Z,15E,19Z)-2OH(7S, 17S)/20:3(8Z,11Z,14Z)); PA(22:6(5Z,8E,10Z,13Z,15E,19Z)-2OH(7S, 17S)/20:4(5Z,8Z,11Z,14Z)); PA(22:6(5Z,8E,10Z,13Z,15E,19Z)-2OH(7S, 17S)/20:4(8Z,11Z,14Z,17Z)); PA(22:6(5Z,8E,10Z,13Z,15E,19Z)-2OH(7S, 17S)/20:5(5Z,8Z,11Z,14Z,17Z)); PA(22:6(5Z,8E,10Z,13Z,15E,19Z)-2OH(7S, 17S)/21:0); PA(22:6(5Z,8E,10Z,13Z,15E,19Z)-2OH(7S, 17S)/22:0); PA(22:6(5Z,8E,10Z,13Z,15E,19Z)-2OH(7S, 17S)/22:1(13Z)); PA(22:6(5Z,8E,10Z,13Z,15E,19Z)-2OH(7S, 17S)/22:2(13Z,16Z)); PA(22:6(5Z,8E,10Z,13Z,15E,19Z)-2OH(7S, 17S)/22:4(7Z,10Z,13Z,16Z)); PA(22:6(5Z,8E,10Z,13Z,15E,19Z)-2OH(7S, 17S)/22:5(4Z,7Z,10Z,13Z,16Z)); PA(22:6(5Z,8E,10Z,13Z,15E,19Z)-2OH(7S, 17S)/22:5(7Z,10Z,13Z,16Z,19Z)); PA(22:6(5Z,8E,10Z,13Z,15E,19Z)-2OH(7S, 17S)/22:6(4Z,7Z,10Z,13Z,16Z,19Z)); PA(22:6(5Z,8E,10Z,13Z,15E,19Z)-2OH(7S, 17S)/24:0); PA(22:6(5Z,8E,10Z,13Z,15E,19Z)-2OH(7S, 17S)/24:1(15Z)); PA(22:6(5Z,8E,10Z,13Z,15E,19Z)-2OH(7S, 17S)/2:0); PA(22:6(5Z,8E,10Z,13Z,15E,19Z)-2OH(7S, 17S)/8:0); PA(22:6(5Z,8E,10Z,13Z,15E,19Z)-2OH(7S, 17S)/a-13:0); PA(22:6(5Z,8E,10Z,13Z,15E,19Z)-2OH(7S, 17S)/a-15:0); PA(22:6(5Z,8E,10Z,13Z,15E,19Z)-2OH(7S, 17S)/a-17:0); PA(22:6(5Z,8E,10Z,13Z,15E,19Z)-2OH(7S, 17S)/a-21:0); PA(22:6(5Z,8E,10Z,13Z,15E,19Z)-2OH(7S, 17S)/a-25:0); PA(22:6(5Z,8E,10Z,13Z,15E,19Z)-2OH(7S, 17S)/i-12:0); PA(22:6(5Z,8E,10Z,13Z,15E,19Z)-2OH(7S, 17S)/i-13:0); PA(22:6(5Z,8E,10Z,13Z,15E,19Z)-2OH(7S, 17S)/i-14:0); PA(22:6(5Z,8E,10Z,13Z,15E,19Z)-2OH(7S, 17S)/i-15:0); PA(22:6(5Z,8E,10Z,13Z,15E,19Z)-2OH(7S, 17S)/i-16:0); PA(22:6(5Z,8E,10Z,13Z,15E,19Z)-2OH(7S, 17S)/i-17:0); PA(22:6(5Z,8E,10Z,13Z,15E,19Z)-2OH(7S, 17S)/i-18:0); PA(22:6(5Z,8E,10Z,13Z,15E,19Z)-2OH(7S, 17S)/i-19:0); PA(22:6(5Z,8E,10Z,13Z,15E,19Z)-2OH(7S, 17S)/i-20:0); PA(22:6(5Z,8E,10Z,13Z,15E,19Z)-2OH(7S, 17S)/i-21:0); PA(22:6(5Z,8E,10Z,13Z,15E,19Z)-2OH(7S, 17S)/i-22:0); PA(22:6(5Z,8E,10Z,13Z,15E,19Z)-2OH(7S, 17S)/i-24:0); PA(22:6(5Z,8E,10Z,13Z,15E,19Z)-2OH(7S, 17S)/P-16:0); PA(24:0/14:0); PA(24:0/14:1(9Z)); PA(24:0/15:0); PA(24:0/16:0); PA(24:0/16:1(9Z)); PA(24:0/18:0); PA(24:0/18:1(11Z)); PA(24:0/18:1(12Z)-2OH(9,10)); PA(24:0/18:1(12Z)-O(9S,10R)); PA(24:0/18:1(9Z)); PA(24:0/18:1(9Z)-O(12,13)); PA(24:0/18:2(10E,12Z)+=O(9)); PA(24:0/18:2(9Z,11E)+=O(13)); PA(24:0/18:2(9Z,12Z)); PA(24:0/18:3(10,12,15)-OH(9)); PA(24:0/18:3(6Z,9Z,12Z)); PA(24:0/18:3(9,11,15)-OH(13)); PA(24:0/18:3(9Z,12Z,15Z)); PA(24:0/18:4(6Z,9Z,12Z,15Z)); PA(24:0/20:0); PA(24:0/20:1(11Z)); PA(24:0/20:2(11Z,14Z)); PA(24:0/20:3(5Z,11Z,14Z)-O(8,9)); PA(24:0/20:3(5Z,8Z,11Z)); PA(24:0/20:3(5Z,8Z,11Z)-O(14R,15S)); PA(24:0/20:3(5Z,8Z,14Z)-O(11S,12R)); PA(24:0/20:3(6,8,11)-OH(5)); PA(24:0/20:3(8Z,11Z,14Z)); PA(24:0/20:3(8Z,11Z,14Z)-2OH(5,6)); PA(24:0/20:3(8Z,11Z,14Z)-O(5,6)); PA(24:0/20:4(5E,8Z,12Z,14Z)-OH(11R)); PA(24:0/20:4(5Z,7E,11Z,14Z)-OH(9)); PA(24:0/20:4(5Z,8Z,10E,14Z)-OH(12S)); PA(24:0/20:4(5Z,8Z,11Z,13E)+=O(15)); PA(24:0/20:4(5Z,8Z,11Z,13E)-OH(15S)); PA(24:0/20:4(5Z,8Z,11Z,14Z)); PA(24:0/20:4(5Z,8Z,11Z,14Z)-OH(16R)); PA(24:0/20:4(5Z,8Z,11Z,14Z)-OH(17)); PA(24:0/20:4(5Z,8Z,11Z,14Z)-OH(18R)); PA(24:0/20:4(5Z,8Z,11Z,14Z)-OH(19S)); PA(24:0/20:4(5Z,8Z,11Z,14Z)-OH(20)); PA(24:0/20:4(6E,8Z,11Z,13E)-2OH(5S,15S)); PA(24:0/20:4(6E,8Z,11Z,14Z)+=O(5)); PA(24:0/20:4(6E,8Z,11Z,14Z)-OH(5S)); PA(24:0/20:4(6Z,8E,10E,14Z)-2OH(5S,12R)); PA(24:0/20:4(7E,9E,11Z,13E)-3OH(5S,6R,15S)); PA(24:0/20:4(8Z,11Z,14Z,17Z)); PA(24:0/20:4(8Z,11Z,14Z,17Z)-2OH(5S,6R)); PA(24:0/20:5(5Z,8Z,10E,14Z,17Z)-OH(12)); PA(24:0/20:5(5Z,8Z,11Z,14Z,16E)-OH(18)); PA(24:0/20:5(5Z,8Z,11Z,14Z,16E)-OH(18R)); PA(24:0/20:5(5Z,8Z,11Z,14Z,17Z)); PA(24:0/20:5(6E,8Z,11Z,14Z,17Z)-OH(5)); PA(24:0/20:5(7Z,9Z,11E,13E,17Z)-3OH(5,6,15)); PA(24:0/22:0); PA(24:0/22:1(13Z)); PA(24:0/22:2(13Z,16Z)); PA(24:0/22:4(7Z,10Z,13Z,16Z)); PA(24:0/22:5(4Z,7Z,10Z,13Z,16Z)); PA(24:0/22:5(4Z,7Z,10Z,13Z,19Z)-O(16,17)); PA(24:0/22:5(7Z,10Z,13Z,16Z,19Z)); PA(24:0/22:6(4Z,7Z,10Z,12E,16Z,19Z)-OH(14)); PA(24:0/22:6(4Z,7Z,10Z,13E,15E,19Z)-OH(17)); PA(24:0/22:6(4Z,7Z,10Z,13Z,16Z,19Z)); PA(24:0/22:6(4Z,7Z,11E,13Z,15E,19Z)-2OH(10S,17)); PA(24:0/22:6(4Z,8Z,10Z,13Z,16Z,19Z)-OH(7)); PA(24:0/22:6(5Z,7Z,10Z,13Z,16Z,19Z)-OH(4)); PA(24:0/22:6(5Z,8E,10Z,13Z,15E,19Z)-2OH(7S, 17S)); PA(24:0/24:0); PA(24:0/24:1(15Z)); PA(24:0/5-iso PGF2VI); PA(24:0/6 keto-PGF1alpha); PA(24:0/LTE4); PA(24:0/PGD1); PA(24:0/PGD2); PA(24:0/PGE1); PA(24:0/PGE2); PA(24:0/PGF1alpha); PA(24:0/PGF2alpha); PA(24:0/PGJ2); PA(24:0/TXB2); PA(24:1(15Z)/14:0); PA(24:1(15Z)/14:1(9Z)); PA(24:1(15Z)/15:0); PA(24:1(15Z)/16:0); PA(24:1(15Z)/16:1(9Z)); PA(24:1(15Z)/18:0); PA(24:1(15Z)/18:1(11Z)); PA(24:1(15Z)/18:1(12Z)-2OH(9,10)); PA(24:1(15Z)/18:1(12Z)-O(9S,10R)); PA(24:1(15Z)/18:1(9Z)); PA(24:1(15Z)/18:1(9Z)-O(12,13)); PA(24:1(15Z)/18:2(10E,12Z)+=O(9)); PA(24:1(15Z)/18:2(9Z,11E)+=O(13)); PA(24:1(15Z)/18:2(9Z,12Z)); PA(24:1(15Z)/18:3(10,12,15)-OH(9)); PA(24:1(15Z)/18:3(6Z,9Z,12Z)); PA(24:1(15Z)/18:3(9,11,15)-OH(13)); PA(24:1(15Z)/18:3(9Z,12Z,15Z)); PA(24:1(15Z)/18:4(6Z,9Z,12Z,15Z)); PA(24:1(15Z)/20:0); PA(24:1(15Z)/20:1(11Z)); PA(24:1(15Z)/20:2(11Z,14Z)); PA(24:1(15Z)/20:3(5Z,11Z,14Z)-O(8,9)); PA(24:1(15Z)/20:3(5Z,8Z,11Z)); PA(24:1(15Z)/20:3(5Z,8Z,11Z)-O(14R,15S)); PA(24:1(15Z)/20:3(5Z,8Z,14Z)-O(11S,12R)); PA(24:1(15Z)/20:3(6,8,11)-OH(5)); PA(24:1(15Z)/20:3(8Z,11Z,14Z)); PA(24:1(15Z)/20:3(8Z,11Z,14Z)-2OH(5,6)); PA(24:1(15Z)/20:3(8Z,11Z,14Z)-O(5,6)); PA(24:1(15Z)/20:4(5E,8Z,12Z,14Z)-OH(11R)); PA(24:1(15Z)/20:4(5Z,7E,11Z,14Z)-OH(9)); PA(24:1(15Z)/20:4(5Z,8Z,10E,14Z)-OH(12S)); PA(24:1(15Z)/20:4(5Z,8Z,11Z,13E)+=O(15)); PA(24:1(15Z)/20:4(5Z,8Z,11Z,13E)-OH(15S)); PA(24:1(15Z)/20:4(5Z,8Z,11Z,14Z)); PA(24:1(15Z)/20:4(5Z,8Z,11Z,14Z)-OH(16R)); PA(24:1(15Z)/20:4(5Z,8Z,11Z,14Z)-OH(17)); PA(24:1(15Z)/20:4(5Z,8Z,11Z,14Z)-OH(18R)); PA(24:1(15Z)/20:4(5Z,8Z,11Z,14Z)-OH(19S)); PA(24:1(15Z)/20:4(5Z,8Z,11Z,14Z)-OH(20)); PA(24:1(15Z)/20:4(6E,8Z,11Z,13E)-2OH(5S,15S)); PA(24:1(15Z)/20:4(6E,8Z,11Z,14Z)+=O(5)); PA(24:1(15Z)/20:4(6E,8Z,11Z,14Z)-OH(5S)); PA(24:1(15Z)/20:4(6Z,8E,10E,14Z)-2OH(5S,12R)); PA(24:1(15Z)/20:4(7E,9E,11Z,13E)-3OH(5S,6R,15S)); PA(24:1(15Z)/20:4(8Z,11Z,14Z,17Z)); PA(24:1(15Z)/20:4(8Z,11Z,14Z,17Z)-2OH(5S,6R)); PA(24:1(15Z)/20:5(5Z,8Z,10E,14Z,17Z)-OH(12)); PA(24:1(15Z)/20:5(5Z,8Z,11Z,14Z,16E)-OH(18)); PA(24:1(15Z)/20:5(5Z,8Z,11Z,14Z,16E)-OH(18R)); PA(24:1(15Z)/20:5(5Z,8Z,11Z,14Z,17Z)); PA(24:1(15Z)/20:5(6E,8Z,11Z,14Z,17Z)-OH(5)); PA(24:1(15Z)/20:5(7Z,9Z,11E,13E,17Z)-3OH(5,6,15)); PA(24:1(15Z)/22:0); PA(24:1(15Z)/22:1(13Z)); PA(24:1(15Z)/22:2(13Z,16Z)); PA(24:1(15Z)/22:4(7Z,10Z,13Z,16Z)); PA(24:1(15Z)/22:5(4Z,7Z,10Z,13Z,16Z)); PA(24:1(15Z)/22:5(4Z,7Z,10Z,13Z,19Z)-O(16,17)); PA(24:1(15Z)/22:5(7Z,10Z,13Z,16Z,19Z)); PA(24:1(15Z)/22:6(4Z,7Z,10Z,12E,16Z,19Z)-OH(14)); PA(24:1(15Z)/22:6(4Z,7Z,10Z,13E,15E,19Z)-OH(17)); PA(24:1(15Z)/22:6(4Z,7Z,10Z,13Z,16Z,19Z)); PA(24:1(15Z)/22:6(4Z,7Z,11E,13Z,15E,19Z)-2OH(10S,17)); PA(24:1(15Z)/22:6(4Z,8Z,10Z,13Z,16Z,19Z)-OH(7)); PA(24:1(15Z)/22:6(5Z,7Z,10Z,13Z,16Z,19Z)-OH(4)); PA(24:1(15Z)/22:6(5Z,8E,10Z,13Z,15E,19Z)-2OH(7S, 17S)); PA(24:1(15Z)/24:0); PA(24:1(15Z)/24:1(15Z)); PA(24:1(15Z)/5-iso PGF2VI); PA(24:1(15Z)/6 keto-PGF1alpha); PA(24:1(15Z)/LTE4); PA(24:1(15Z)/PGD1); PA(24:1(15Z)/PGD2); PA(24:1(15Z)/PGE1); PA(24:1(15Z)/PGE2); PA(24:1(15Z)/PGF1alpha); PA(24:1(15Z)/PGF2alpha); PA(24:1(15Z)/PGJ2); PA(24:1(15Z)/TXB2); PA(2:0/18:1(12Z)-2OH(9,10)); PA(2:0/18:1(12Z)-O(9S,10R)); PA(2:0/18:1(9Z)-O(12,13)); PA(2:0/18:2(10E,12Z)+=O(9)); PA(2:0/18:2(9Z,11E)+=O(13)); PA(2:0/18:3(10,12,15)-OH(9)); PA(2:0/18:3(9,11,15)-OH(13)); PA(2:0/20:3(5Z,11Z,14Z)-O(8,9)); PA(2:0/20:3(5Z,8Z,11Z)-O(14R,15S)); PA(2:0/20:3(5Z,8Z,14Z)-O(11S,12R)); PA(2:0/20:3(6,8,11)-OH(5)); PA(2:0/20:3(8Z,11Z,14Z)-2OH(5,6)); PA(2:0/20:3(8Z,11Z,14Z)-O(5,6)); PA(2:0/20:4(5E,8Z,12Z,14Z)-OH(11R)); PA(2:0/20:4(5Z,7E,11Z,14Z)-OH(9)); PA(2:0/20:4(5Z,8Z,10E,14Z)-OH(12S)); PA(2:0/20:4(5Z,8Z,11Z,13E)+=O(15)); PA(2:0/20:4(5Z,8Z,11Z,13E)-OH(15S)); PA(2:0/20:4(5Z,8Z,11Z,14Z)-OH(16R)); PA(2:0/20:4(5Z,8Z,11Z,14Z)-OH(17)); PA(2:0/20:4(5Z,8Z,11Z,14Z)-OH(18R)); PA(2:0/20:4(5Z,8Z,11Z,14Z)-OH(19S)); PA(2:0/20:4(5Z,8Z,11Z,14Z)-OH(20)); PA(2:0/20:4(6E,8Z,11Z,13E)-2OH(5S,15S)); PA(2:0/20:4(6E,8Z,11Z,14Z)+=O(5)); PA(2:0/20:4(6E,8Z,11Z,14Z)-OH(5S)); PA(2:0/20:4(6Z,8E,10E,14Z)-2OH(5S,12R)); PA(2:0/20:4(7E,9E,11Z,13E)-3OH(5S,6R,15S)); PA(2:0/20:5(5Z,8Z,10E,14Z,17Z)-OH(12)); PA(2:0/20:5(5Z,8Z,11Z,14Z,16E)-OH(18)); PA(2:0/20:5(5Z,8Z,11Z,14Z,16E)-OH(18R)); PA(2:0/20:5(6E,8Z,11Z,14Z,17Z)-OH(5)); PA(2:0/20:5(7Z,9Z,11E,13E,17Z)-3OH(5,6,15)); PA(2:0/22:5(4Z,7Z,10Z,13Z,19Z)-O(16,17)); PA(2:0/22:6(4Z,7Z,10Z,12E,16Z,19Z)-OH(14)); PA(2:0/22:6(4Z,7Z,10Z,13E,15E,19Z)-OH(17)); PA(2:0/22:6(4Z,7Z,11E,13Z,15E,19Z)-2OH(10S,17)); PA(2:0/22:6(4Z,8Z,10Z,13Z,16Z,19Z)-OH(7)); PA(2:0/22:6(5Z,7Z,10Z,13Z,16Z,19Z)-OH(4)); PA(2:0/22:6(5Z,8E,10Z,13Z,15E,19Z)-2OH(7S, 17S)); PA(2:0/5-iso PGF2VI); PA(2:0/6 keto-PGF1alpha); PA(2:0/LTE4); PA(2:0/PGD1); PA(2:0/PGD2); PA(2:0/PGE1); PA(2:0/PGE2); PA(2:0/PGF1alpha); PA(2:0/PGF2alpha); PA(2:0/PGJ2); PA(2:0/TXB2); PA(5-iso PGF2VI/10:0); PA(5-iso PGF2VI/12:0); PA(5-iso PGF2VI/13:0); PA(5-iso PGF2VI/14:0); PA(5-iso PGF2VI/14:1(9Z)); PA(5-iso PGF2VI/15:0); PA(5-iso PGF2VI/16:0); PA(5-iso PGF2VI/17:0); PA(5-iso PGF2VI/18:0); PA(5-iso PGF2VI/18:1(11Z)); PA(5-iso PGF2VI/18:1(9Z)); PA(5-iso PGF2VI/18:2(9Z,11Z)); PA(5-iso PGF2VI/18:2(9Z,12Z)); PA(5-iso PGF2VI/18:3(6Z,9Z,12Z)); PA(5-iso PGF2VI/18:3(9Z,12Z,15Z)); PA(5-iso PGF2VI/18:4(6Z,9Z,12Z,15Z)); PA(5-iso PGF2VI/19:0); PA(5-iso PGF2VI/19:2(10Z,13Z)); PA(5-iso PGF2VI/20:0); PA(5-iso PGF2VI/20:1(11Z)); PA(5-iso PGF2VI/20:2(11Z,14Z)); PA(5-iso PGF2VI/20:3(5Z,8Z,11Z)); PA(5-iso PGF2VI/20:3(8Z,11Z,14Z)); PA(5-iso PGF2VI/20:4(5Z,8Z,11Z,14Z)); PA(5-iso PGF2VI/20:4(8Z,11Z,14Z,17Z)); PA(5-iso PGF2VI/20:5(5Z,8Z,11Z,14Z,17Z)); PA(5-iso PGF2VI/21:0); PA(5-iso PGF2VI/22:0); PA(5-iso PGF2VI/22:1(13Z)); PA(5-iso PGF2VI/22:2(13Z,16Z)); PA(5-iso PGF2VI/22:4(7Z,10Z,13Z,16Z)); PA(5-iso PGF2VI/22:5(4Z,7Z,10Z,13Z,16Z)); PA(5-iso PGF2VI/22:5(7Z,10Z,13Z,16Z,19Z)); PA(5-iso PGF2VI/22:6(4Z,7Z,10Z,13Z,16Z,19Z)); PA(5-iso PGF2VI/24:0); PA(5-iso PGF2VI/24:1(15Z)); PA(5-iso PGF2VI/2:0); PA(5-iso PGF2VI/8:0); PA(5-iso PGF2VI/a-13:0); PA(5-iso PGF2VI/a-15:0); PA(5-iso PGF2VI/a-17:0); PA(5-iso PGF2VI/a-21:0); PA(5-iso PGF2VI/a-25:0); PA(5-iso PGF2VI/i-12:0); PA(5-iso PGF2VI/i-13:0); PA(5-iso PGF2VI/i-14:0); PA(5-iso PGF2VI/i-15:0); PA(5-iso PGF2VI/i-16:0); PA(5-iso PGF2VI/i-17:0); PA(5-iso PGF2VI/i-18:0); PA(5-iso PGF2VI/i-19:0); PA(5-iso PGF2VI/i-20:0)